Lipopolysaccharide Biosynthesis / Recycling in an organism or community that the file does not name
Subsystem of iAF987 (SBRG/bigg_models_data), a genome-scale metabolic model of an organism or community that the file does not name. It holds 60 reactions and 38 genes.

1. UDP-galacturonate 4-epimerase (GLA), EC 5.1.3.6
   NAD+ + UDPgalacturonate <=> 2 H+ + NADH + UDP-D-glucuronate  (cytosol)
   Genes: Gmet_2330

2. UDP-glucuronate C-4'' decarboxylase (UDPGDC), EC 1.1.1.305
   NAD+ + UDP-D-glucuronate => CO2 + NADH + UDP-4-keto-pyranose  (cytosol)
   Genes: Gmet_0883

3. UDP-4''-ketopentose:UDP-4-amino-4-deoxy-L-arabinose aminotransferase (UDPKAAT), EC 2.6.1.87
   L-Glutamate + UDP-4-keto-pyranose <=> 2-Oxoglutarate + uridine 5''-diphospho-{beta}-4-deoxy-4-amino-L-arabinose  (cytosol)
   Genes: Gmet_0886

4. UDP-2-acetamido-2-deoxy-alpha-D-ribo-hexopyranos-3-ulose 3-aminotransferase (UACGAMOAT)
   L-Glutamate + UDP-2-acetamido-2-deoxy-alpha-D-ribo-hexopyranos-3-ulose <=> 2-Oxoglutarate + UDP-2-N-acetylglucose-2,3-diamine  (cytosol)
   Genes: Gmet_2351

5. UDP-2-N-acetylglucose-2,3-diamine acyltransferase (UAGAATN)
   (R)-3-Hydroxytetradecanoyl-[acyl-carrier protein] + UDP-2-N-acetylglucose-2,3-diamine <=> acyl carrier protein + H+ + UDP-3-N-(3-hydroxytetradecanoyl)-2-N-acetylglucosediamine  (cytosol)
   Genes: Gmet_2353 or Gmet_2567

6. UDP-N-acetylglucosamine acyltransferase (UAGAAT), EC 2.3.1.129
   (R)-3-Hydroxytetradecanoyl-[acyl-carrier protein] + UDP-N-acetyl-D-glucosamine <=> acyl carrier protein + UDP-3-O-(3-hydroxytetradecanoyl)-N-acetylglucosamine  (cytosol)
   Genes: Gmet_2353 or Gmet_2567

7. UDP-3-O-acetylglucosamine deacetylase (UHGADA), EC 3.5.1.108
   H2O + UDP-3-O-(3-hydroxytetradecanoyl)-N-acetylglucosamine => Acetate + UDP-3-O-(3-hydroxytetradecanoyl)-D-glucosamine  (cytosol)
   Genes: Gmet_2607

8. UDP-3-O-(3-hydroxymyristoyl)glucosamine acyltransferase (U23GAAT), EC 2.3.1.191
   (R)-3-Hydroxytetradecanoyl-[acyl-carrier protein] + UDP-3-O-(3-hydroxytetradecanoyl)-D-glucosamine => acyl carrier protein + H+ + UDP-2,3-bis(3-hydroxytetradecanoyl)glucosamine  (cytosol)
   Genes: Gmet_2355

9. Lipid A disaccaride synthase (LPADSS), EC 2.4.1.182
   2,3-Bis(3-hydroxytetradecanoyl)-beta-D-glucosaminyl 1-phosphate + UDP-2,3-bis(3-hydroxytetradecanoyl)glucosamine => H+ + Lipid A Disaccharide + UDP  (cytosol)
   Genes: Gmet_2350

10. Tetraacyldisaccharide 4'kinase (TDSK), EC 2.7.1.130
   ATP + Lipid A Disaccharide => ADP + H+ + 2,3,2'3'-Tetrakis(beta-hydroxymyristoyl)-D-glucosaminyl-1,6-beta-D-glucosamine 1,4'-bisphosphate  (cytosol)
   Genes: Gmet_2347

11. 3-deoxy-D-manno-octulosonic acid transferase (MOAT), EC 2.4.99.12
   CMP-3-deoxy-D-manno-octulosonate + 2,3,2'3'-Tetrakis(beta-hydroxymyristoyl)-D-glucosaminyl-1,6-beta-D-glucosamine 1,4'-bisphosphate => CMP + H+ + KDO-lipid IV(A)  (cytosol)
   Genes: Gmet_2348

12. 3-deoxy-D-manno-octulosonic acid transferase (MOAT2), EC 2.4.99.13
   CMP-3-deoxy-D-manno-octulosonate + KDO-lipid IV(A) => CMP + H+ + KDO(2)-lipid IV(A)  (cytosol)
   Genes: Gmet_2348

13. Endotoxin Synthesis (lauroyl transferase) (EDTXS1), EC 2.3.1.241
   Dodecanoyl-ACP (n-C12:0ACP) + KDO(2)-lipid IV(A) => acyl carrier protein + KDO(2)-lipid IV(A) with laurate  (cytosol)
   Genes: Gmet_0091

14. Endotoxin Synthesis (myristoyl transferase) (EDTXS2), EC 2.3.1.243
   KDO(2)-lipid IV(A) with laurate + Myristoyl-ACP (n-C14:0ACP) => acyl carrier protein + KDO(2)-lipid (A)  (cytosol)

15. heptosyltransferase I (LPS core synthesis) (HEPT1), EC 2.4
   ADP-L-glycero-D-manno-heptose + KDO(2)-lipid (A) => ADP + H+ + heptosyl-kdo2-lipidA  (cytosol)
   Genes: Gmet_2331

16. heptosyltransferase II (LPS core synthesis) (HEPT2), EC 2
   ADP-L-glycero-D-manno-heptose + heptosyl-kdo2-lipidA => ADP + H+ + heptosyl-heptosyl-kdo2-lipidA  (cytosol)
   Genes: Gmet_2345

17. glucosyltransferase (LPS core synthesis) (glucosyl-(1->4Hep1)-heptosyl-(1->3)-heptosyl-(1->5)-kdo2-lipidA) (GLCTR4)
   heptosyl-heptosyl-kdo2-lipidA + UDPglucose => glucosyl-heptosyl-heptosyl-kdo2-lipidA + H+ + UDP  (cytosol)
   Genes: Gmet_2344

18. heptosyltransferase (LPS core synthesis) (heptosyl-(1->3Hep2)-glucosyl-(1->4Hep1)-heptosyl-(1->3)-heptosyl-(1->5)-kdo2-lipidA) (HEPT5)
   ADP-L-glycero-D-manno-heptose + glucosyl-heptosyl-heptosyl-kdo2-lipidA => ADP + H+ + heptosyl-glucosyl-heptosyl-heptosyl-kdo2-lipidA  (cytosol)
   Genes: Gmet_2341

19. Geobacter metallireucens modelified lipid A transport via ABC system (periplasm) (GM1LIPAabcpp)
   ATP [cytosol] + H2O [cytosol] + heptosyl-glucosyl-heptosyl-heptosyl-kdo2-lipidA [cytosol] => ADP [cytosol] + H+ [cytosol] + Phosphate [cytosol] + heptosyl-glucosyl-heptosyl-heptosyl-kdo2-lipidA [periplasm]
   Genes: Gmet_2349

20. 4-amino-4-deoxy-L-arabinotransferase (LPS lipid A modification, periplasmic face of membrane)) (LA4NTGM1pp)
   heptosyl-glucosyl-heptosyl-heptosyl-kdo2-lipidA + undecaprenyl phosphate-4-amino-4-deoxy-L-arabinose => 4-Amino-4-deoxy-L-arabinose modified core oligosaccharide lipid A (G. metallireducens, variant 1) + Undecaprenyl phosphate  (periplasm)
   Genes: Gmet_0887

21. G. metallireducens core lipid A transport via ABC system (periplasm to extracellular) (GM1LIPAabctex)
   ATP [cytosol] + H2O [cytosol] + 4-Amino-4-deoxy-L-arabinose modified core oligosaccharide lipid A (G. metallireducens, variant 1) [periplasm] => ADP [cytosol] + H+ [cytosol] + Phosphate [cytosol] + 4-Amino-4-deoxy-L-arabinose modified core oligosaccharide lipid A (G. metallireducens, variant 1) [extra-organism]
   Genes: Gmet_1281 and Gmet_1282 and Gmet_1280 and Gmet_2474 and Gmet_2299 and Gmet_1249 and Gmet_1248

22. Geobacter metallireducens Lipid A (variant 1) 3-O-deacetylase (n-C14:0) (extracellular membrane) (GM1LIPA3ODAex)
   4-Amino-4-deoxy-L-arabinose modified core oligosaccharide lipid A (G. metallireducens, variant 1) + H2O => 3-hydroxy tetradecanoate (n-C14:0) + 4-Amino-4-deoxy-L-arabinose modified core oligosaccharide lipid B (G. metallireducens, variant 1) + H+  (extra-organism)
   Genes: Gmet_1704

23. undecaprenyl phosphate transport (cytoplasm to periplasm) (UDCPPtppi)
   Undecaprenyl phosphate [periplasm] => Undecaprenyl phosphate [cytosol]

24. undecaprenyl phosphate-L-Ara4FN transferase (UPLA4FNT)
   Undecaprenyl phosphate + uridine 5''-diphospho-{beta}-4-deoxy-4-formamido-L-arabinose => undecaprenyl phosphate-4-amino-4-formyl-L-arabinose + UDP  (cytosol)
   Genes: Gmet_0885

25. undecaprenyl phosphate-L-Ara4FN formylase (UPLA4FNF)
   H2O + undecaprenyl phosphate-4-amino-4-formyl-L-arabinose => Formate + undecaprenyl phosphate-4-amino-4-deoxy-L-arabinose  (cytosol)
   Genes: Gmet_0882

26. transport (cytoplasm to periplasm) (ULA4Ntppi)
   undecaprenyl phosphate-4-amino-4-deoxy-L-arabinose [cytosol] => undecaprenyl phosphate-4-amino-4-deoxy-L-arabinose [periplasm]

27. 4-amino-4-deoxy-L-arabinotransferase (LPS lipid A modification, periplasmic face of membrane)) (LA4NTGM2pp)
   heptosyl-glucosyl-heptosyl-heptosyl-kdo2-lipidA (glucosediamine) + undecaprenyl phosphate-4-amino-4-deoxy-L-arabinose => 4-Amino-4-deoxy-L-arabinose modified core oligosaccharide lipid A (G. metallireducens, variant 2) + Undecaprenyl phosphate  (periplasm)
   Genes: Gmet_0887

28. G. metallireducens core lipid A transport via ABC system (periplasm to extracellular) (GM2LIPAabctex)
   ATP [cytosol] + H2O [cytosol] + 4-Amino-4-deoxy-L-arabinose modified core oligosaccharide lipid A (G. metallireducens, variant 2) [periplasm] => ADP [cytosol] + H+ [cytosol] + Phosphate [cytosol] + 4-Amino-4-deoxy-L-arabinose modified core oligosaccharide lipid A (G. metallireducens, variant 2) [extra-organism]
   Genes: Gmet_1281 and Gmet_1282 and Gmet_1280 and Gmet_2474 and Gmet_2299 and Gmet_1249 and Gmet_1248

29. lipid A transport via ABC system (periplasm) (LIPAabcpp)
   ATP [cytosol] + H2O [cytosol] + KDO(2)-lipid (A) [cytosol] => ADP [cytosol] + H+ [cytosol] + Phosphate [cytosol] + KDO(2)-lipid (A) [periplasm]
   Genes: Gmet_2349

30. lipid A transport via ABC system (periplasm to extracellular) (LIPAabctex)
   ATP [cytosol] + H2O [cytosol] + KDO(2)-lipid (A) [periplasm] => ADP [cytosol] + H+ [cytosol] + Phosphate [cytosol] + KDO(2)-lipid (A) [extra-organism]
   Genes: Gmet_1281 and Gmet_1282 and Gmet_1280 and Gmet_2474 and Gmet_2299 and Gmet_1249 and Gmet_1248

31. Lipid A 3-O-deacetylase (n-C14:0) (extracellular membrane) (LIPA3ODAex)
   H2O + KDO(2)-lipid (A) => 3-hydroxy tetradecanoate (n-C14:0) + H+ + KDO(2)-lipid (B)  (extra-organism)
   Genes: Gmet_1704

32. KDO(2)-lipid IV A transport via ABC system (periplasm) (K2L4Aabcpp)
   ATP [cytosol] + H2O [cytosol] + KDO(2)-lipid IV(A) [cytosol] => ADP [cytosol] + H+ [cytosol] + Phosphate [cytosol] + KDO(2)-lipid IV(A) [periplasm]
   Genes: Gmet_2349

33. KDO(2)-lipid IV A transport via ABC system (periplasm to extracellular) (K2L4Aabctex)
   ATP [cytosol] + H2O [cytosol] + KDO(2)-lipid IV(A) [periplasm] => ADP [cytosol] + H+ [cytosol] + Phosphate [cytosol] + KDO(2)-lipid IV(A) [extra-organism]
   Genes: Gmet_1281 and Gmet_1282 and Gmet_1280 and Gmet_2474 and Gmet_2299 and Gmet_1249 and Gmet_1248

34. KDO(2)-Lipid IV(A) 3-O-deacetylase (n-C14:0) (extracellular membrane) (K2L4A3ODAex)
   H2O + KDO(2)-lipid IV(A) => 3-hydroxy tetradecanoate (n-C14:0) + H+ + KDO(2)-lipid IV(B)  (extra-organism)
   Genes: Gmet_1704

35. UDP-sugar hydrolase (USHD), EC 3.6.1.54
   H2O + UDP-2,3-bis(3-hydroxytetradecanoyl)glucosamine => 2 H+ + 2,3-Bis(3-hydroxytetradecanoyl)-beta-D-glucosaminyl 1-phosphate + UMP  (cytosol)
   Genes: Gmet_2776

36. UDP-3-N-2-N-acetylglucosediamine deacetylase (UHGADAN)
   H2O + UDP-3-N-(3-hydroxytetradecanoyl)-2-N-acetylglucosediamine => Acetate + UDP-3-N-(3-hydroxytetradecanoyl)-glucose-2,3-diamine  (cytosol)
   Genes: Gmet_2607

37. UDP-3-N-(3-hydroxymyristoyl)glucosediamine 2-N-acyltransferase (U23GAATN)
   (R)-3-Hydroxytetradecanoyl-[acyl-carrier protein] + UDP-3-N-(3-hydroxytetradecanoyl)-glucose-2,3-diamine => acyl carrier protein + H+ + UDP-2,3-bis(3-hydroxytetradecanoyl)glucosediamine  (cytosol)
   Genes: Gmet_2355

38. Lipid A disaccaride synthase (glucosediaminyl) (LPADSSN), EC 2.4.1.182
   2,3-Bis(3-hydroxytetradecanoyl)-beta-D-glucosediamine 1-phosphate + UDP-2,3-bis(3-hydroxytetradecanoyl)glucosediamine => H+ + Lipid A Disaccharide (glucosediaminyl) + UDP  (cytosol)
   Genes: Gmet_2350

39. Tetraacyldisaccharide 4'kinase (glucosediaminyl) (TDSKN), EC 2.7.1.130
   ATP + Lipid A Disaccharide (glucosediaminyl) => ADP + H+ + 2,3,2'3'-Tetrakis(beta-hydroxymyristoyl)-D-glucosaminyl-1,6-beta-D-glucosediaminyl 1,4'-bisphosphate  (cytosol)
   Genes: Gmet_2347

40. 3-deoxy-D-manno-octulosonic acid transferase (glucosediaminyl) (MOATN)
   CMP-3-deoxy-D-manno-octulosonate + 2,3,2'3'-Tetrakis(beta-hydroxymyristoyl)-D-glucosaminyl-1,6-beta-D-glucosediaminyl 1,4'-bisphosphate => CMP + H+ + KDO-lipid IV(A) (glucosediaminyl)  (cytosol)
   Genes: Gmet_2348

41. 3-deoxy-D-manno-octulosonic acid transferase (glucosediaminyl) (MOAT2N)
   CMP-3-deoxy-D-manno-octulosonate + KDO-lipid IV(A) (glucosediaminyl) => CMP + H+ + KDO(2)-lipid IV(A) (glucosediaminyl)  (cytosol)
   Genes: Gmet_2348

42. Endotoxin Synthesis (lauroyl transferase) (glucosediaminyl) (EDTXS1N)
   Dodecanoyl-ACP (n-C12:0ACP) + KDO(2)-lipid IV(A) (glucosediaminyl) => acyl carrier protein + KDO(2)-lipid IV(A) with laurate (glucosediaminyl)  (cytosol)
   Genes: Gmet_0091

43. Endotoxin Synthesis (myristoyl transferase) (glucosediaminyl) (EDTXS2N)
   KDO(2)-lipid IV(A) with laurate (glucosediaminyl) + Myristoyl-ACP (n-C14:0ACP) => acyl carrier protein + KDO(2)-lipid (A) (glucosediaminyl)  (cytosol)

44. heptosyltransferase I (LPS core synthesis) (glucosediaminyl) (HEPT1N)
   ADP-L-glycero-D-manno-heptose + KDO(2)-lipid (A) (glucosediaminyl) => ADP + H+ + heptosyl-kdo2-lipidA (glucosediaminyl)  (cytosol)
   Genes: Gmet_2331

45. heptosyltransferase II (LPS core synthesis) (glucosediaminyl) (HEPT2N)
   ADP-L-glycero-D-manno-heptose + heptosyl-kdo2-lipidA (glucosediaminyl) => ADP + H+ + heptosyl-heptosyl-kdo2-lipidA (glucosediaminyl)  (cytosol)
   Genes: Gmet_2345

46. glucosyltransferase (LPS core synthesis) (glucosediamine) (glucosyl-(1->4Hep1)-heptosyl-(1->3)-heptosyl-(1->5)-kdo2-lipidA) (GLCTR4N)
   heptosyl-heptosyl-kdo2-lipidA (glucosediaminyl) + UDPglucose => glucosyl-heptosyl-heptosyl-kdo2-lipidA (glucosediamine) + H+ + UDP  (cytosol)
   Genes: Gmet_2344

47. heptosyltransferase (LPS core synthesis) (glucosediamine) (heptosyl-(1->3Hep2)-glucosyl-(1->4Hep1)-heptosyl-(1->3)-heptosyl-(1->5)-kdo2-lipidA) (HEPT5N)
   ADP-L-glycero-D-manno-heptose + glucosyl-heptosyl-heptosyl-kdo2-lipidA (glucosediamine) => ADP + H+ + heptosyl-glucosyl-heptosyl-heptosyl-kdo2-lipidA (glucosediamine)  (cytosol)
   Genes: Gmet_2341

48. Geobacter metallireucens modelified lipid A transport via ABC system (periplasm) (GM2LIPAabcpp)
   ATP [cytosol] + H2O [cytosol] + heptosyl-glucosyl-heptosyl-heptosyl-kdo2-lipidA (glucosediamine) [cytosol] => ADP [cytosol] + H+ [cytosol] + Phosphate [cytosol] + heptosyl-glucosyl-heptosyl-heptosyl-kdo2-lipidA (glucosediamine) [periplasm]
   Genes: Gmet_2349

49. UDP-N-2,N-3-di-(3-hydroxyacyl)glucosediamine pyrophosphatase (USHDN)
   H2O + UDP-2,3-bis(3-hydroxytetradecanoyl)glucosediamine => 2 H+ + 2,3-Bis(3-hydroxytetradecanoyl)-beta-D-glucosediamine 1-phosphate + UMP  (cytosol)
   Genes: Gmet_2776

50. UDP-L-Ara4N formyltransferase (ULA4NFT), EC 2.1.2.13
   10-Formyltetrahydrofolate + uridine 5''-diphospho-{beta}-4-deoxy-4-amino-L-arabinose => H+ + 5,6,7,8-Tetrahydrofolate + uridine 5''-diphospho-{beta}-4-deoxy-4-formamido-L-arabinose  (cytosol)
   Genes: Gmet_0884

51. UDP-D-glucuronate decarboxylase (UDPGLDC), EC 4.1.1.35
   H+ + UDP-D-glucuronate => CO2 + UDP-D-xylose  (cytosol)
   Genes: Gmet_1431

52. 3-deoxy -D-manno-octulosonic -acid 8-phosphate synthase (KDOPS), EC 4.1.2.16
   D-Arabinose 5-phosphate + H2O + Phosphoenolpyruvate => 3-Deoxy-D-manno-octulosonate 8-phosphate + Phosphate  (cytosol)
   Genes: Gmet_1277

53. 3-deoxy-manno-octulosonate-8-phosphatase (KDOPP), EC 3.1.3.45
   H2O + 3-Deoxy-D-manno-octulosonate 8-phosphate => 3-Deoxy-D-manno-2-octulosonate + Phosphate  (cytosol)
   Genes: Gmet_1279

54. 3-deoxy-manno-octulosonate cytidylyltransferase (KDOCT2), EC 2.7.7.38
   CTP + 3-Deoxy-D-manno-2-octulosonate => CMP-3-deoxy-D-manno-octulosonate + Diphosphate  (cytosol)
   Genes: Gmet_1275

55. sedoheptulose 7-phosphate isomerase (reversible) (S7PIr)
   Sedoheptulose 7-phosphate <=> D-Glycero-D-manno-heptose 7-phosphate  (cytosol)
   Genes: Gmet_0920

56. D-glycero-D-manno-heptose 7-phosphate kinase (GMHEPK)
   ATP + D-Glycero-D-manno-heptose 7-phosphate => ADP + D-Glycero-D-manno-heptose 1,7-bisphosphate + H+  (cytosol)
   Genes: Gmet_0922

57. D-glycero-D-manno-heptose 1,7-bisphosphate phosphatase (GMHEPPA)
   D-Glycero-D-manno-heptose 1,7-bisphosphate + H2O => D-Glycero-D-manno-heptose 1-phosphate + Phosphate  (cytosol)
   Genes: Gmet_0923

58. D-glycero-D-manno-hepose 1-phosphate adenyltransferase (GMHEPAT), EC 2.7.7.70
   ATP + D-Glycero-D-manno-heptose 1-phosphate + H+ => ADP-D-glycero-D-manno-heptose + Diphosphate  (cytosol)
   Genes: Gmet_0922

59. ADP-D-glycero-D-manno-heptose epimerase (AGMHE), EC 5.1.3.20
   ADP-D-glycero-D-manno-heptose => ADP-L-glycero-D-manno-heptose  (cytosol)

60. UDP-N-acetylglucosamine 3-dehydrogenase, NAD-dependent (UACGAMDH)
   NAD+ + UDP-N-acetyl-D-glucosamine <=> H+ + NADH + UDP-2-acetamido-2-deoxy-alpha-D-ribo-hexopyranos-3-ulose  (cytosol)
   Genes: Gmet_2352